AGORA2 Staphylococcus aureus M0273: Peptide metabolism
Organism: Staphylococcus aureus M0273
18 reactions and 3 genes.

1. Hydrolysis of L-alanyl-L-aspartate (ALAASP1c), EC 3.4.11.23
   L-alanyl-L-aspartate + H2O <=> L-alanine + L-aspartate  (cytosol)
   Genes: B958_RS04195 or B958_RS12535 or B958_RS15680

2. Hydrolysis of L-alanyl-L-glutamine (ALAGLN1c), EC 3.4.11.23
   L-alanyl-L-glutamine + H2O <=> L-alanine + L-glutamine  (cytosol)
   Genes: B958_RS04195 or B958_RS12535 or B958_RS15680

3. Hydrolysis of L-alanyl-L-glutamate (ALAGLU1c), EC 3.4.11.23
   L-alanyl-L-glutamate + H2O <=> L-alanine + L-glutamate  (cytosol)
   Genes: B958_RS04195 or B958_RS12535 or B958_RS15680

4. Hydrolysis of L-alanylglycine (ALAGLY1c), EC 3.4.11.23
   L-alanylglycine + H2O <=> L-alanine + Glycine  (cytosol)
   Genes: B958_RS04195 or B958_RS12535 or B958_RS15680

5. Hydrolysis of L-alanyl-L-histidine (ALAHIS1c), EC 3.4.11.23
   L-alanyl-L-histidine + H2O <=> L-alanine + L-histidine  (cytosol)
   Genes: B958_RS04195 or B958_RS12535 or B958_RS15680

6. Hydrolysis of L-alanyl-L-leucine (ALALEU1c), EC 3.4.11.23
   L-alanyl-L-leucine + H2O <=> L-alanine + L-leucine  (cytosol)
   Genes: B958_RS04195 or B958_RS12535 or B958_RS15680

7. Hydrolysis of L-alanyl-L-threonine (ALATHR1c), EC 3.4.11.23
   L-alanyl-L-threonine + H2O <=> L-alanine + L-threonine  (cytosol)
   Genes: B958_RS04195 or B958_RS12535 or B958_RS15680

8. Hydrolysis of L-methionyl-L-alanine (METALA1c), EC 3.4.11.23
   H2O + L-methionyl-L-alanine <=> L-alanine + L-methionine  (cytosol)
   Genes: B958_RS04195 or B958_RS12535 or B958_RS15680

9. Hydrolysis of Glycyl-L-methionine (GLYMET1c), EC 3.4.11.23
   Glycyl-L-methionine + H2O <=> Glycine + L-methionine  (cytosol)
   Genes: B958_RS04195 or B958_RS12535 or B958_RS15680

10. Hydrolysis of Glycyl-L-asparagine (GLYASN1c), EC 3.4.11.23
   Glycyl-L-asparagine + H2O <=> L-asparagine + Glycine  (cytosol)
   Genes: B958_RS04195 or B958_RS12535 or B958_RS15680

11. Hydrolysis of Glycyl-L-aspartate (GLYASP1c), EC 3.4.11.23
   Glycyl-L-aspartate + H2O <=> L-aspartate + Glycine  (cytosol)
   Genes: B958_RS04195 or B958_RS12535 or B958_RS15680

12. Hydrolysis of Glycyl-L-glutamine (GLYGLN1c), EC 3.4.11.23
   Glycyl-L-glutamine + H2O <=> L-glutamine + Glycine  (cytosol)
   Genes: B958_RS04195 or B958_RS12535 or B958_RS15680

13. Hydrolysis of Glycyl-L-glutamate (GLYGLU1c), EC 3.4.11.23
   Glycyl-L-glutamate + H2O <=> L-glutamate + Glycine  (cytosol)
   Genes: B958_RS04195 or B958_RS12535 or B958_RS15680

14. Hydrolysis of Glycylleucine (GLYLEUHYDROc), EC 3.4.11.2
   Glycylleucine + H2O <=> Glycine + L-leucine  (cytosol)
   Genes: B958_RS04195 or B958_RS12535 or B958_RS15680

15. Hydrolysis of Glycylphenylalanine (GLYPHEHYc), EC 3.4.11.2
   Glycylphenylalanine + H2O <=> Glycine + L-phenylalanine  (cytosol)
   Genes: B958_RS04195 or B958_RS12535 or B958_RS15680

16. Hydrolysis of Prolylglycine (GLYPROPRO1c), EC 3.4.13.18
   Glycylproline + H2O <=> Glycine + L-proline  (cytosol)
   Genes: B958_RS04195 or B958_RS12535 or B958_RS15680

17. Hydrolysis of Glycyl-L-tyrosine (GLYTYR1c), EC 3.4.11.23
   Glycyl-L-tyrosine + H2O <=> Glycine + L-tyrosine  (cytosol)
   Genes: B958_RS04195 or B958_RS12535 or B958_RS15680

18. Gly-Cys aminopeptidase (AMPTASEGC)
   Gly-Cys + H2O => L-cysteine + Glycine  (cytosol)
   Genes: B958_RS04195 or B958_RS12535 or B958_RS15680